Riboflavin metabolism in Synechococcus sp. PCC 7502
Subsystem of Path2Models BMID000000142420, a genome-scale metabolic model of Synechococcus sp. PCC 7502. It holds 9 reactions and 5 genes.
The model assigns no subsystems; reactions are grouped by the KEGG pathway of their KEGG reaction, so a group may be only a fragment of its pathway. Arrows are two-way because the pipeline did not curate directions.

1. ATP:FMN adenylyltransferase, EC 2.7.7.2
   H(+) + ATP + flavin mononucleotide <-> diphosphate(3-) + FAD  (intracellular)
   Genes: Syn7502_00647

2. GTP 7,8-8,9-dihydrolase (diphosphate-forming), EC 3.5.4.25
   3 H2O + GTP <-> 2 H(+) + diphosphate(3-) + formate + 2,5-diamino-4-hydroxy-6-(5-phosphonatoribosylamino)pyrimidine(3-)  (intracellular)
   Genes: Syn7502_01209

3. 2,5-Diamino-6-hydroxy-4-(5-phosphoribosylamino)-pyrimidine 2-aminohydrolase, EC 3.5.4.26
   H(+) + H2O + 2,5-diamino-4-hydroxy-6-(5-phosphonatoribosylamino)pyrimidine(3-) <-> NH4(+) + 5-amino-6-(5-phospho-D-ribosylamino)uracil  (intracellular)
   Genes: Syn7502_01051

4. 5-amino-6-(5-phosphoribitylamino)uracil:NADP+ 1'-oxidoreductase, EC 1.1.1.193
   H(+) + 5-amino-6-(5-phospho-D-ribosylamino)uracil + NADPH <-> 5-amino-6-(5-phospho-D-ribitylamino)uracil + NADP(+)  (intracellular)
   Genes: Syn7502_01051

5. D-ribulose 5-phosphate formate-lyase (L-3,4-dihydroxybutan-2-one 4-phosphate-forming), EC 4.1.99.12
   H(+) + 1-deoxy-L-glycero-tetrulose 4-phosphate + formate <-> D-ribulose 5-phosphate(2-)  (intracellular)
   Genes: Syn7502_01209

6. ATP:riboflavin 5'-phosphotransferase, EC 2.7.1.26
   H(+) + flavin mononucleotide + ADP <-> riboflavin + ATP  (intracellular)
   Genes: Syn7502_00647

7. 6,7-Dimethyl-8-(1-D-ribityl)lumazine:6,7-dimethyl-8-(1-D-ribityl)lumazine 2,3-butanediyltransferase, EC 2.5.1.9
   H(+) + riboflavin + 5-amino-6-(D-ribitylamino)uracil <-> H(+) + 2 6,7-dimethyl-8-(1-D-ribityl)lumazine  (intracellular)
   Genes: Syn7502_02494

8. 5-amino-6-(D-ribitylamino)uracil butanedionetransferase, EC 2.5.1.78, 2.5.1.9
   H(+) + 6,7-dimethyl-8-(1-D-ribityl)lumazine + 2 H2O + phosphate <-> H(+) + 1-deoxy-L-glycero-tetrulose 4-phosphate + 5-amino-6-(D-ribitylamino)uracil  (intracellular)
   Genes: Syn7502_02386

9. CTP:riboflavin 5'-phosphotransferase, EC 2.7.1.161
   H(+) + CDP + flavin mononucleotide <-> riboflavin + CTP(3-)  (intracellular)
   Genes: Syn7502_00647

Genes: Syn7502_01209, Syn7502_00647, Syn7502_01051, Syn7502_02386, Syn7502_02494